Stanieria-Cyanosphaera (paromita98/RECONSTRUCTION-OF-GENOME-SCALE-METABOLIC-MODEL): preQ0 biosynthesis
Organism: Stanieria cyanosphaera
5 reactions and 1 gene.

1. GTP 7,8-8,9-dihydrolase, EC 3.5.4.16
   H2O + GTP → 2 H+ + Formate + 7,8-Dihydroneopterin 3'-triphosphate  (cytosol)
   Genes: NC_019748_1_4242135_4242677

2. formamidopyrimidine nucleoside triphosphate amidohydrolase, EC 3.5.4.16
   H2O + Formamidopyrimidine nucleoside triphosphate ⇌ H+ + Formate + 2,5-Diaminopyrimidine nucleoside triphosphate  (cytosol)
   Genes: NC_019748_1_4242135_4242677

3. 2,5-Diaminopyrimidine nucleoside triphosphate mutase, EC 3.5.4.16
   2,5-Diaminopyrimidine nucleoside triphosphate ⇌ 2,5-Diamino-6-(5'-triphosphoryl-3',4'-trihydroxy-2'-oxopentyl)- amino-4-oxopyrimidine  (cytosol)
   Genes: NC_019748_1_4242135_4242677

4. 2-Amino-4-hydroxy-6-(erythro-1,2,3-trihydroxypropyl) dihydropteridine triphosphate hydrolase, EC 3.5.4.16
   2,5-Diamino-6-(5'-triphosphoryl-3',4'-trihydroxy-2'-oxopentyl)- amino-4-oxopyrimidine → H2O + 7,8-Dihydroneopterin 3'-triphosphate  (cytosol)
   Genes: NC_019748_1_4242135_4242677

5. GTP 8,9-hydrolase, EC 3.5.4.16
   H2O + GTP → H+ + Formamidopyrimidine nucleoside triphosphate  (cytosol)
   Genes: NC_019748_1_4242135_4242677